Lactobacillus satsumensis DSM 16230 = JCM 12392 (Tjmoutinho/Lactobacillus): Phenylalanine, tyrosine and tryptophan biosynthesis
Organism: Liquorilactobacillus satsumensis DSM 16230 = JCM 12392
15 reactions and 15 genes.
The model file names no subsystems; reactions are grouped by the subsystem or pathway that their identifiers have in BiGG, VMH, KEGG or MetaCyc, so a group may be only a fragment of its pathway.

1. Shikimate:NADP+ 3-oxidoreductase, EC 1.1.1.25, 1.1.1.282
   NADP + Shikimate ⇌ NADPH + H+ + 3-Dehydroshikimate  (cytosol)
   Genes: 1423801_._3_._peg_._1589 or 1423801_._3_._peg_._2973

2. 5-O-(1-Carboxyvinyl)-3-phosphoshikimate phosphate-lyase (chorismate-forming), EC 4.2.3.5
   5-O--1-Carboxyvinyl-3-phosphoshikimate → Phosphate + Chorismate  (cytosol)
   Genes: 1423801_._3_._peg_._1767

3. Chorismate pyruvate-lyase (amino-accepting), EC 4.1.3.27
   L-Glutamine + Chorismate → Pyruvate + L-Glutamate + H+ + Anthranilate  (cytosol)
   Genes: 1423801_._3_._peg_._1483 and 1423801_._3_._peg_._1484

4. N-(5-Phospho-D-ribosyl)anthranilate:pyrophosphate phosphoribosyl-transferase, EC 2.4.2.18
   Anthranilate + PRPP → PPi + H+ + N-5-phosphoribosyl-anthranilate  (cytosol)
   Genes: 1423801_._3_._peg_._1577

5. N-(5-Phospho-beta-D-ribosyl)anthranilate ketol-isomerase, EC 5.3.1.24
   N-5-phosphoribosyl-anthranilate ⇌ 1-(2-carboxyphenylamino)-1-deoxyribulose 5-phosphate  (cytosol)
   Genes: 1423801_._3_._peg_._1580

6. 1-(2-Carboxyphenylamino)-1-deoxy-D-ribulose-5-phosphate carboxy-lyase(cyclizing), EC 4.1.1.48
   H+ + 1-(2-carboxyphenylamino)-1-deoxyribulose 5-phosphate → H2O + CO2 + Indoleglycerol phosphate  (cytosol)
   Genes: 1423801_._3_._peg_._1578

7. (1S,2R)-1-C-(indol-3-yl)glycerol 3-phosphate D-glyceraldehyde-3-phosphate-lyase, EC 4.1.2.8, 4.2.1.20
   Indoleglycerol phosphate ⇌ Glyceraldehyde3-phosphate + indol  (cytosol)
   Genes: 1423801_._3_._peg_._1581 or 1423801_._3_._peg_._2557

8. L-serine hydro-lyase (adding indole; L-tryptophan-forming), EC 4.2.1.122, 4.2.1.20
   L-Serine + indol → H2O + L-Tryptophan  (cytosol)
   Genes: 1423801_._3_._peg_._1581 or 1423801_._3_._peg_._2557

9. chorismate pyruvate-lyase (amino-accepting; anthranilate-forming), EC 4.1.3.27
   NH3 + Chorismate → H2O + Pyruvate + H+ + Anthranilate  (cytosol)
   Genes: 1423801_._3_._peg_._1483 and 1423801_._3_._peg_._1484

10. L-arogenate:2-oxoglutarate aminotransferase, EC 2.6.1.57, 2.6.1.78
   Oxaloacetate + Pretyrosine ⇌ L-Aspartate + Prephenate  (cytosol)
   Genes: 1423801_._3_._peg_._2768

11. Prephenate:NAD+ oxidoreductase(decarboxylating), EC 1.3.1.12
   NAD + Prephenate → NADH + CO2 + p-hydroxyphenylpyruvate  (cytosol)
   Genes: 1423801_._3_._peg_._1764

12. Prephenate:NADP+ oxidoreductase(decarboxylating), EC 1.3.1.13
   NADP + Prephenate → NADPH + CO2 + p-hydroxyphenylpyruvate  (cytosol)
   Genes: 1423801_._3_._peg_._1764

13. Phosphoenolpyruvate:D-erythrose-4-phosphate C-(1-carboxyvinyl)transferase (phosphate hydrolysing, 2-carboxy-2-oxoethyl-forming), EC 2.5.1.54, 4.1.2.15
   H2O + Phosphoenolpyruvate + D-Erythrose4-phosphate → Phosphate + DAHP  (cytosol)
   Genes: 1423801_._3_._peg_._2972

14. 2-Dehydro-3-deoxy-D-arabino-heptonate 7-phosphate phosphate-lyase (cyclyzing), EC 4.2.3.4
   DAHP → Phosphate + 5-Dehydroquinate  (cytosol)
   Genes: 1423801_._3_._peg_._2971

15. 3-Dehydroquinate hydro-lyase, EC 4.2.1.10
   5-Dehydroquinate → H2O + 3-Dehydroshikimate  (cytosol)
   Genes: 1423801_._3_._peg_._1588